Lactobacillus casei (jmcamza/biotech-strains-gems): Membrane bioenergetics
Organism: Lacticaseibacillus casei
3 reactions and 4 genes.
The model file names no subsystems; reactions are grouped by the subsystem or pathway that their identifiers have in BiGG, VMH, KEGG or MetaCyc, so a group may be only a fragment of its pathway.

reaction | equation | compartment | EC | gene rule | PMID
FMN reductase  NADPH dependent | FMN + H+ + NADPH => NADP+ + Flavin mononucleotide reduced | cytosol | - | WP_087912404.1 | -
Menaquinol oxidase  71 protons | 2 H+ [cytosol] + 0.5 O2 [cytosol] + Menaquinol 7 [cytosol] => H2O [cytosol] + 2 H+ [extracellular space] + Menaquinone 7 [cytosol] | several | - | WP_047106359.1 and WP_087912610.1 | -
NADH dehydrogenase  Menaquinone 7  no proton | H+ + NADH + Menaquinone 7 => NAD+ + Menaquinol 7 | cytosol | - | WP_087911274.1 | -